Glycosylphosphatidylinositol (GPI)-anchor biosynthesis in Yarrowia lipolytica CLIB122
Subsystem of blankName (SysBioChalmers/Yarrowia_Multifactor), a genome-scale metabolic model of Yarrowia lipolytica CLIB122. It holds 16 reactions and 9 genes.

- 6-(alpha-D-glucosaminyl)-1-phosphatidyl-1D-myo-inositol [endoplasmic reticulum] + palmitoyl-CoA [endoplasmic reticulum] + 6.98454 prot_Q6CAW6 [cytoplasm] → 6-(alpha-D-glucosaminyl)-O-acyl-1-phosphatidyl-1D-myo-inositol [endoplasmic reticulum] + CoA [endoplasmic reticulum]. acylation of GPI inositol at 2 position, GPI-anchor assembly, step 3, encoded by YALI0C23793g.
- 6-(alpha-D-glucosaminyl)-O-acyl-1-phosphatidyl-1D-myo-inositol [endoplasmic reticulum] + CoA [endoplasmic reticulum] + 13.0472 prot_Q6CAW6 [cytoplasm] → 6-(alpha-D-glucosaminyl)-1-phosphatidyl-1D-myo-inositol [endoplasmic reticulum] + palmitoyl-CoA [endoplasmic reticulum]. acylation of GPI inositol at 2 position, GPI-anchor assembly, step 3 (reversible), encoded by YALI0C23793g.
- H+_p+1 [endoplasmic reticulum] + 6-(alpha-D-glucosaminyl)-1-phosphatidyl-1D-myo-inositol [endoplasmic reticulum] + acetate [endoplasmic reticulum] + 0.256757 prot_Q6C513 [cytoplasm] → H2O [endoplasmic reticulum] + 6-(N-acetyl-alpha-D-glucosaminyl)-1-phosphatidyl-1D-myo-inositol [endoplasmic reticulum]. GPI-anchor assembly, step 2 (reversible), encoded by YALI0E21934g.
- H2O [endoplasmic reticulum] + 6-(N-acetyl-alpha-D-glucosaminyl)-1-phosphatidyl-1D-myo-inositol [endoplasmic reticulum] + 0.342098 prot_Q6C513 [cytoplasm] → H+_p+1 [endoplasmic reticulum] + 6-(alpha-D-glucosaminyl)-1-phosphatidyl-1D-myo-inositol [endoplasmic reticulum] + acetate [endoplasmic reticulum]. GPI-anchor assembly, step 2, encoded by YALI0E21934g.
- 6-(alpha-D-glucosaminyl)-O-acyl-1-phosphatidyl-1D-myo-inositol [endoplasmic reticulum] + dolichyl D-mannosyl phosphate_C26H47O9P(C5H8)n [endoplasmic reticulum] + 0.0251947 prot_Q6C5K1 [cytoplasm] + 0.0196434 prot_Q6CGA3 [cytoplasm] → dolichyl phosphate_C20H37O4P(C5H8)n [endoplasmic reticulum] + 6-O-[alpha-D-mannosyl-(1-4)-alpha-D-glucosaminyl]-O-acyl-1-phosphatidyl-1D-myo-inositol [endoplasmic reticulum]. GPI-anchor assembly, step 5, encoded by YALI0A20922g and YALI0E17391g.
- dolichyl phosphate_C20H37O4P(C5H8)n [endoplasmic reticulum] + 6-O-[alpha-D-mannosyl-(1-4)-alpha-D-glucosaminyl]-O-acyl-1-phosphatidyl-1D-myo-inositol [endoplasmic reticulum] + 0.0251947 prot_Q6C5K1 [cytoplasm] + 0.0196434 prot_Q6CGA3 [cytoplasm] → 6-(alpha-D-glucosaminyl)-O-acyl-1-phosphatidyl-1D-myo-inositol [endoplasmic reticulum] + dolichyl D-mannosyl phosphate_C26H47O9P(C5H8)n [endoplasmic reticulum]. GPI-anchor assembly, step 5 (reversible), encoded by YALI0A20922g and YALI0E17391g.
- dolichyl D-mannosyl phosphate_C26H47O9P(C5H8)n [endoplasmic reticulum] + 6-O-{2-O-[(2-aminoethyl)phosphoryl]-alpha-D-mannosyl-(1-4)-alpha-D-glucosaminyl}-O-acyl-1-phosphatidyl-1D-myo-inositol [endoplasmic reticulum] + 0.0173869 prot_Q6C216 [cytoplasm] → dolichyl phosphate_C20H37O4P(C5H8)n [endoplasmic reticulum] + 6-O-{alpha-D-mannosyl-(1-6)-2-O-[(2-aminoethyl)phosphoryl]-alpha-D-mannosyl-(1-4)-alpha-D-glucosaminyl}-O-acyl-1-phosphatidyl-1D-myo-inositol [endoplasmic reticulum]. GPI-anchor assembly, step 7, encoded by YALI0F11649g.
- dolichyl phosphate_C20H37O4P(C5H8)n [endoplasmic reticulum] + 6-O-{alpha-D-mannosyl-(1-6)-2-O-[(2-aminoethyl)phosphoryl]-alpha-D-mannosyl-(1-4)-alpha-D-glucosaminyl}-O-acyl-1-phosphatidyl-1D-myo-inositol [endoplasmic reticulum] + 0.0173869 prot_Q6C216 [cytoplasm] → dolichyl D-mannosyl phosphate_C26H47O9P(C5H8)n [endoplasmic reticulum] + 6-O-{2-O-[(2-aminoethyl)phosphoryl]-alpha-D-mannosyl-(1-4)-alpha-D-glucosaminyl}-O-acyl-1-phosphatidyl-1D-myo-inositol [endoplasmic reticulum]. GPI-anchor assembly, step 7 (reversible), encoded by YALI0F11649g.
- dolichyl D-mannosyl phosphate_C26H47O9P(C5H8)n [endoplasmic reticulum] + 6-O-{alpha-D-mannosyl-(1-6)-2-O-[(2-aminoethyl)phosphoryl]-alpha-D-mannosyl-(1-4)-alpha-D-glucosaminyl}-O-acyl-1-phosphatidyl-1D-myo-inositol [endoplasmic reticulum] + 0.0249069 prot_Q6CAB8 [cytoplasm] → 6-O-{alpha-D-mannosyl-(1-2)-alpha-D-mannosyl-(1-6)-2-O-[(2-aminoethyl)phosphoryl]-alpha-D-mannosyl-(1-4)-alpha-D-glucosaminyl}-O-acyl-1-phosphatidyl-1D-myo-inositol [endoplasmic reticulum]. GPI-anchor assembly, step 8, encoded by YALI0D04202g.
- 6-O-{alpha-D-mannosyl-(1-2)-alpha-D-mannosyl-(1-6)-2-O-[(2-aminoethyl)phosphoryl]-alpha-D-mannosyl-(1-4)-alpha-D-glucosaminyl}-O-acyl-1-phosphatidyl-1D-myo-inositol [endoplasmic reticulum] + 0.0249069 prot_Q6CAB8 [cytoplasm] → dolichyl D-mannosyl phosphate_C26H47O9P(C5H8)n [endoplasmic reticulum] + 6-O-{alpha-D-mannosyl-(1-6)-2-O-[(2-aminoethyl)phosphoryl]-alpha-D-mannosyl-(1-4)-alpha-D-glucosaminyl}-O-acyl-1-phosphatidyl-1D-myo-inositol [endoplasmic reticulum]. GPI-anchor assembly, step 8 (reversible), encoded by YALI0D04202g.
- phosphatidylethanolamine [endoplasmic reticulum] + 6-O-{alpha-D-mannosyl-(1-2)-alpha-D-mannosyl-(1-6)-2-O-[(2-aminoethyl)phosphoryl]-alpha-D-mannosyl-(1-4)-alpha-D-glucosaminyl}-O-acyl-1-phosphatidyl-1D-myo-inositol [endoplasmic reticulum] + 5.34771 prot_Q6C741 [cytoplasm] → 6-[6-(2-aminoethylphosphoryl)-alpha-mannosyl-(1-6)-2-(2-aminoethylphosphoryl)-alpha-mannosyl-(1-6)-alpha-2-(2-aminoethylphosphoryl)mannosyl-(1-4)-alpha-glucosaminyl]-O-acyl-1-phosphatidyl-1D-myo-inositol [endoplasmic reticulum] + diglyceride [endoplasmic reticulum]. GPI-anchor assembly, step 9, encoded by YALI0E03960g.
- 6-[6-(2-aminoethylphosphoryl)-alpha-mannosyl-(1-6)-2-(2-aminoethylphosphoryl)-alpha-mannosyl-(1-6)-alpha-2-(2-aminoethylphosphoryl)mannosyl-(1-4)-alpha-glucosaminyl]-O-acyl-1-phosphatidyl-1D-myo-inositol [endoplasmic reticulum] + diglyceride [endoplasmic reticulum] + 0.0040015 prot_Q6C741 [cytoplasm] → phosphatidylethanolamine [endoplasmic reticulum] + 6-O-{alpha-D-mannosyl-(1-2)-alpha-D-mannosyl-(1-6)-2-O-[(2-aminoethyl)phosphoryl]-alpha-D-mannosyl-(1-4)-alpha-D-glucosaminyl}-O-acyl-1-phosphatidyl-1D-myo-inositol [endoplasmic reticulum]. GPI-anchor assembly, step 9 (reversible), encoded by YALI0E03960g.
- 6-O-[alpha-D-mannosyl-(1-4)-alpha-D-glucosaminyl]-O-acyl-1-phosphatidyl-1D-myo-inositol [endoplasmic reticulum] + phosphatidylethanolamine [endoplasmic reticulum] + 2.1861 prot_Q6C0Z3 [cytoplasm] → 6-O-{2-O-[(2-aminoethyl)phosphoryl]-alpha-D-mannosyl-(1-4)-alpha-D-glucosaminyl}-O-acyl-1-phosphatidyl-1D-myo-inositol [endoplasmic reticulum]. GPI-anchor assembly, step 6, encoded by YALI0F20570g.
- 6-O-{2-O-[(2-aminoethyl)phosphoryl]-alpha-D-mannosyl-(1-4)-alpha-D-glucosaminyl}-O-acyl-1-phosphatidyl-1D-myo-inositol [endoplasmic reticulum] + 0.0173177 prot_Q6C0Z3 [cytoplasm] → 6-O-[alpha-D-mannosyl-(1-4)-alpha-D-glucosaminyl]-O-acyl-1-phosphatidyl-1D-myo-inositol [endoplasmic reticulum] + phosphatidylethanolamine [endoplasmic reticulum]. GPI-anchor assembly, step 6 (reversible), encoded by YALI0F20570g.
- phosphatidylethanolamine [endoplasmic reticulum] + 6-O-{alpha-D-mannosyl-(1-2)-alpha-D-mannosyl-(1-6)-2-O-[(2-aminoethyl)phosphoryl]-alpha-D-mannosyl-(1-4)-alpha-D-glucosaminyl}-O-acyl-1-phosphatidyl-1D-myo-inositol [endoplasmic reticulum] + 5.761 prot_Q6C664 [cytoplasm] → 6-[6-(2-aminoethylphosphoryl)-alpha-mannosyl-(1-6)-2-(2-aminoethylphosphoryl)-alpha-mannosyl-(1-6)-alpha-2-(2-aminoethylphosphoryl)mannosyl-(1-4)-alpha-glucosaminyl]-O-acyl-1-phosphatidyl-1D-myo-inositol [endoplasmic reticulum] + diglyceride [endoplasmic reticulum]. GPI-anchor assembly, step 9, encoded by YALI0E12089g.
- 6-[6-(2-aminoethylphosphoryl)-alpha-mannosyl-(1-6)-2-(2-aminoethylphosphoryl)-alpha-mannosyl-(1-6)-alpha-2-(2-aminoethylphosphoryl)mannosyl-(1-4)-alpha-glucosaminyl]-O-acyl-1-phosphatidyl-1D-myo-inositol [endoplasmic reticulum] + diglyceride [endoplasmic reticulum] + 0.0186429 prot_Q6C664 [cytoplasm] → phosphatidylethanolamine [endoplasmic reticulum] + 6-O-{alpha-D-mannosyl-(1-2)-alpha-D-mannosyl-(1-6)-2-O-[(2-aminoethyl)phosphoryl]-alpha-D-mannosyl-(1-4)-alpha-D-glucosaminyl}-O-acyl-1-phosphatidyl-1D-myo-inositol [endoplasmic reticulum]. GPI-anchor assembly, step 9 (reversible), encoded by YALI0E12089g.

Genes: YALI0C23793g, YALI0E21934g, YALI0A20922g, YALI0E17391g, YALI0F20570g, YALI0F11649g, YALI0D04202g, YALI0E03960g, YALI0E12089g